AGORA2 Enterococcus faecium 9730357 1: Terpenoid backbone biosynthesis
Organism: Enterococcus faecium 9730357 1
12 reactions and 5 genes.

reaction | equation | compartment | EC | gene rule | PMID
1-deoxy-D-xylulose 5-phosphate synthase | Glyceraldehyde 3-phosphate + proton + Pyruvate -> Carbon dioxide + 1-deoxy-D-xylulose 5-phosphate | cytosol | 4.1.3.37 | 1157430.3.2005.peg | -
1-deoxy-D-xylulose reductoisomerase | 1-deoxy-D-xylulose 5-phosphate + proton + Nicotinamide adenine dinucleotide phosphate - reduced -> 2-C-methyl-D-erythritol 4-phosphate + Nicotinamide adenine dinucleotide phosphate | cytosol | 1.1.1.267 | - | -
2-C-methyl-D-erythritol 4-phosphate cytidylyltransferase | 2-C-methyl-D-erythritol 4-phosphate + CTP + proton -> 4-(cytidine 5-diphospho)-2-C-methyl-D-erythritol + Diphosphate | cytosol | 2.7.7.60 | SGA_RS15200 | -
4-(cytidine 5-diphospho)-2-C-methyl-D-erythritol kinase | 4-(cytidine 5-diphospho)-2-C-methyl-D-erythritol + ATP -> 2-phospho-4-(cytidine 5-diphospho)-2-C-methyl-D-erythritol + ADP + proton | cytosol | 2.7.1.148 | SGA_RS03525 | -
2-C-methyl-D-erythritol 2,4-cyclodiphosphate synthase | 2-phospho-4-(cytidine 5-diphospho)-2-C-methyl-D-erythritol -> 2-C-methyl-D-erythritol 2,4-cyclodiphosphate + CMP | cytosol | 4.6.1.12 | - | -
2C-methyl-D-erythritol 2,4 cyclodiphosphate dehydratase | 2-C-methyl-D-erythritol 2,4-cyclodiphosphate + Nicotinamide adenine dinucleotide - reduced -> 1-hydroxy-2-methyl-2-(E)-butenyl 4-diphosphate + Water + Nicotinamide adenine dinucleotide | cytosol | 1.17.7.1 | - | -
1-hydroxy-2-methyl-2-(E)-butenyl 4-diphosphate reductase (dmpp) | 1-hydroxy-2-methyl-2-(E)-butenyl 4-diphosphate + proton + Nicotinamide adenine dinucleotide - reduced -> Dimethylallyl diphosphate + Water + Nicotinamide adenine dinucleotide | cytosol | 1.17.1.2 | - | -
geranylgeranyltranstransferase | 2-trans,6-trans,10-trans-geranylgeranyl diphosphate(3-) + Isopentenyl diphosphate -> all-trans-Pentaprenyl diphosphate + Diphosphate | cytosol | 2.5.1.81 | SGA_RS03940 or SGA_RS03945 | -
trans-pentaprenyltranstransferase | Isopentenyl diphosphate + all-trans-Pentaprenyl diphosphate -> all-trans-Hexaprenyl diphosphate + Diphosphate | cytosol | 2.5.1.90 | SGA_RS03940 or SGA_RS03945 | -
trans-hexaprenyltranstransferase | all-trans-Hexaprenyl diphosphate + Isopentenyl diphosphate -> all-trans-Heptaprenyl diphosphate + Diphosphate | cytosol | 2.5.1.30 | SGA_RS03940 and SGA_RS03945 | -
all-trans-Heptaprenyltransferase | all-trans-Heptaprenyl diphosphate + Isopentenyl diphosphate -> all-trans-Octaprenyl diphosphate + Diphosphate | cytosol | 2.5.1.90 | - | -
prenyl transferase | Farnesyl diphosphate + 4 Isopentenyl diphosphate -> all-trans-Heptaprenyl diphosphate + 4 Diphosphate | cytosol | 2.5.1.30 | - | -

Genes: SGA_RS03525, 1157430.3.2005.peg, SGA_RS03940, SGA_RS03945, SGA_RS15200